Organism: Bos taurus
Category: Metabolite Pathway / Metabolic
Propagated by homology from SMP0017240

Summary:
A triglyceride (TG, triacylglycerol, TAG, or triacylglyceride) is an ester derived from glycerol and three fatty acids. Triglycerides are the main constituents of body fat in humans and other animals, as well as vegetable fat. They are also present in the blood to enable the bidirectional transference of adipose fat and blood glucose from the liver, and are a major component of human skin oils. (Wikipedia) De novo biosynthesis of triglycerides is also known as the phosphatidic acid pathway, and it is mainly associated with the liver and adipose tissue. All membrane-localized enzymes are coloured dark green in the image. First, dihydroxyacetone phosphate (or glycerone phosphate) from glycolysis is used by the cytosolic enzyme glycerol-3-phosphate dehydrogenase [NAD(+)] to synthesize sn-glycerol 3-phosphate. Second, the mitochondrial outer membrane enzyme glycerol-3-phosphate acyltransferase esterifies an acyl-group to the sn-1 position of sn-glycerol 3-phosphate to form 1-acyl-sn-glycerol 3-phosphate (lysophosphatidic acid or LPA). The next three steps are localized to the endoplasmic reticulum membrane. The enzyme 1-acyl-sn-glycerol-3-phosphate acyltransferase converts LPA into phosphatidic acid (1,2-diacyl-sn-glycerol 3-phosphate) by esterifying an acyl-group to the sn-2 position of the glycerol backbone. Next, magnesium-dependent phosphatidate phosphatase catalyzes the conversion of phosphatidic acid into diacylglycerol. Last, the enzyme diacylglycerol O-acyltransferase synthesizes triacylglycerol from diacylglycerol and a fatty acyl-CoA.

Proteins:
Glycerol-3-phosphate dehydrogenase [NAD(+)], cytoplasmic (GPD1, Q5EA88)

Metabolites:
Coenzyme A; DG(15:0/20:3(5Z,8Z,11Z)/0:0); Dihydroxyacetone phosphate; Glycerol 3-phosphate; Hydrogen Ion; Linoleoyl-CoA; LysoPA(15:0/0:0); Meadoyl-CoA; NAD; NADH; PA(15:0/20:3(5Z,8Z,11Z)); Pentadecanoyl-CoA; Phosphate; TG(15:0/20:3(5Z,8Z,11Z)/18:2(9Z,12Z)); Water

Reactions among these elements:
1. Dihydroxyacetone phosphate + NADH => Glycerol 3-phosphate + NAD; catalyst: Glycerol-3-phosphate dehydrogenase [NAD(+)], cytoplasmic (GPD1)
2. Pentadecanoyl-CoA + Glycerol 3-phosphate => Coenzyme A + LysoPA(15:0/0:0); catalyst: Glycerol-3-phosphate acyltransferase (GNPAT), glycerol-3-phosphate acyltransferase
3. LysoPA(15:0/0:0) + Meadoyl-CoA => Coenzyme A + PA(15:0/20:3(5Z,8Z,11Z)); catalyst: 1-Acyl-sn-glycerol-3-phosphate acyltransferase (AGPAT1)
4. PA(15:0/20:3(5Z,8Z,11Z)) + Water => DG(15:0/20:3(5Z,8Z,11Z)/0:0) + Phosphate; catalyst: Phosphatidate phosphatase
5. DG(15:0/20:3(5Z,8Z,11Z)/0:0) + Linoleoyl-CoA => TG(15:0/20:3(5Z,8Z,11Z)/18:2(9Z,12Z)) + Coenzyme A; catalyst: Diacylglycerol O-acyltransferase

References:
PMID 16305752, PMID 16276094, PMID 11860120, PMID 19393038, PMID 11827942, PMID 12077321

Pathway: De Novo Triacylglycerol Biosynthesis TG(15:0/20:3(5Z,8Z,11Z)/18:2(9Z,12Z)) (SMP0151561)